Path2Models BMID000000141433: Alanine, aspartate and glutamate metabolism
Organism: Streptococcus suis (strain BM407)
23 reactions and 30 genes.
The model assigns no subsystems; reactions are grouped by the KEGG pathway of their KEGG reaction, so a group may be only a fragment of its pathway. Arrows are two-way because the pipeline did not curate directions.

reaction | equation | compartment | EC | gene rule | PMID
MNXR55597_i: 5-phosphoribosylamine:diphosphate phospho-alpha-D-ribosyltransferase (glutamate-amidating) | H2O + L-glutamine zwitterion + 5-phosphoribosyl diphosphate <=> diphosphate(3-) + 5-phosphonato-D-ribosylaminium(1-) + L-glutamate | intracellular | 2.4.2.14 | purF [SSUBM407_0027] or MetaCyc_GJD0_47_MONOMER | -
MNXR33037_i: hydrogen-carbonate:L-glutamine amido-ligase (ADP-forming, carbamate-phosphorylating) | H2O + 2 ATP + L-glutamine zwitterion + bicarbonate <=> 2 H(+) + carbamoyl phosphate(2-) + 2 ADP + L-glutamate + phosphate | intracellular | 6.3.5.5 | carB [SSUBM407_1095] or SSUBM407_RS05795 [SSUBM407_1096] or MetaCyc_GJD0_1164_MONOMER or MetaCyc_GJD0_1165_MONOMER | -
MNXR856_i: carbamoyl-phosphate:L-aspartate carbamoyltransferase | H(+) + N-carbamoyl-L-aspartate(2-) + phosphate <=> carbamoyl phosphate(2-) + L-aspartate(1-) | intracellular | 2.1.3.2 | SSUBM407_RS05800 [SSUBM407_1097] or MetaCyc_GJD0_1166_MONOMER | -
MNXR54990_i: IMP:L-aspartate ligase (GDP-forming) | H(+) + IMP(2-) + L-aspartate(1-) + GTP <=> 2 H(+) + GDP(2-) + N(6)-(1,2-dicarboxylatoethyl)-AMP(4-) + phosphate | intracellular | 6.3.4.4 | SSUBM407_RS09415 [SSUBM407_1828] or MetaCyc_GJD0_1908_MONOMER | -
MNXR514_i: N6-(1,2-dicarboxyethyl)AMP AMP-lyase (fumarate-forming) | AMP + fumarate(2-) <=> N(6)-(1,2-dicarboxylatoethyl)-AMP(4-) | intracellular | 4.3.2.2 | purB [SSUBM407_0036] or MetaCyc_GJD0_56_MONOMER | -
MNXR844_i: L-aspartate:ammonia ligase (AMP-forming) | H(+) + diphosphate(3-) + AMP + L-asparagine zwitterion <=> NH4(+) + ATP + L-aspartate(1-) | intracellular | 6.3.1.1, 6.3.5.4 | asnA [SSUBM407_0408] or SSUBM407_RS01685 [SSUBM407_0305] or MetaCyc_GJD0_466_MONOMER | -
MNXR842_i: L-Asparagine amidohydrolase | NH4(+) + L-aspartate(1-) <=> L-asparagine zwitterion + H2O | intracellular | 3.5.1.1, 3.5.1.38, 3.5.5.4 | SSUBM407_RS01685 [SSUBM407_0305] or asnA [SSUBM407_0408] or MetaCyc_GJD0_349_MONOMER | -
MNXR33036_i: L-aspartate:L-glutamine amido-ligase (AMP-forming) | H2O + ATP + L-glutamine zwitterion + L-aspartate(1-) <=> H(+) + diphosphate(3-) + AMP + L-asparagine zwitterion + L-glutamate | intracellular | 6.3.5.4 | SSUBM407_RS01685 [SSUBM407_0305] or asnA [SSUBM407_0408] | -
MNXR32635_i: L-Alanine:2-oxoglutarate aminotransferase | pyruvate + L-glutamate <=> 2-oxoglutarate + L-alanine zwitterion | intracellular | 2.6.1.2 | SSUBM407_RS01705 [SSUBM407_0308] | -
MNXR33333_i: L-Glutamate:NADP+ oxidoreductase (deaminating) | H2O + NADP(+) + L-glutamate <=> H(+) + NH4(+) + 2-oxoglutarate + NADPH | intracellular | 1.4.1.13, 1.4.1.2, 1.4.1.3, 1.4.1.4 | gdhA [SSUBM407_0225] or MetaCyc_GJD0_262_MONOMER | -
MNXR32818_i: L-glutamate:NAD+ oxidoreductase (deaminating) | H2O + NAD(+) + L-glutamate <=> H(+) + NADH(2-) + NH4(+) + 2-oxoglutarate | intracellular | 1.4.1.2, 1.4.1.3, 1.4.1.4 | gdhA [SSUBM407_0225] | -
MNXR31608_i: L-glutamate:NAD+ oxidoreductase (transaminating) | H(+) + NADH(2-) + 2-oxoglutarate + L-glutamine zwitterion <=> NAD(+) + 2 L-glutamate | intracellular | 1.4.1.14 | gdhA [SSUBM407_0225] | -
MNXR32767_i: L-Glutamate:ammonia ligase (ADP-forming) | H(+) + L-glutamine zwitterion + ADP + phosphate <=> NH4(+) + ATP + L-glutamate | intracellular | 6.3.1.2 | glnA [SSUBM407_0152] or MetaCyc_GJD0_188_MONOMER | -
MNXR37162_i: L-glutamine:D-fructose-6-phosphate isomerase (deaminating) | L-glutamine zwitterion + beta-D-fructofuranose 6-phosphate(2-) <=> 2-ammonio-2-deoxy-D-glucopyranose 6-phosphate(1-) + L-glutamate | intracellular | 2.6.1.16 | glmS [SSUBM407_1314] or SSUBM407_RS06495 [SSUBM407_1233] or MetaCyc_GJD0_1389_MONOMER | -
MNXR32746_i: L-Glutamine amidohydrolase | H2O + L-glutamine zwitterion <=> NH4(+) + L-glutamate | intracellular | 1.4.1.13, 1.4.7.1, 3.5.1.2, 3.5.1.38, 4.3.3.6, 6.3.5.4, 6.3.5.5 | glnA [SSUBM407_0152] or MetaCyc_GJD0_1164_MONOMER or MetaCyc_GJD0_1165_MONOMER | -
MNXR31609_i: L-Glutamate:NADP+ oxidoreductase (transaminating) | H(+) + 2-oxoglutarate + L-glutamine zwitterion + NADPH <=> NADP(+) + 2 L-glutamate | intracellular | 1.4.1.13 | gdhA [SSUBM407_0225] | -
MNXR32641_i: L-Aspartate:2-oxoglutarate aminotransferase | oxaloacetate + L-glutamate <=> 2-oxoglutarate + L-aspartate(1-) | intracellular | 2.6.1.1 | SSUBM407_RS01705 [SSUBM407_0308] or MetaCyc_GJD0_1326_MONOMER | -
MNXR783_i: L-Citrulline:L-aspartate ligase (AMP-forming) | H(+) + diphosphate(3-) + AMP + (N(omega)-L-arginino)succinate(1-) <=> L-citrulline zwitterion + ATP + L-aspartate(1-) | intracellular | 6.3.4.5 | SSUBM407_RS09670 [SSUBM407_1878] or MetaCyc_GJD0_1960_MONOMER | -
MNXR14595_i: L-alanine:oxaloacetate aminotransferase | pyruvate + L-aspartate(1-) <=> L-alanine zwitterion + oxaloacetate | intracellular | 2.6.1.12 | SSUBM407_RS01705 [SSUBM407_0308] | -
MNXR574_i: L-Alanine:glyoxylate aminotransferase | pyruvate + glycine <=> L-alanine zwitterion + glyoxylate | intracellular | 2.6.1.44 | SSUBM407_RS01705 [SSUBM407_0308] | -
MNXR621_i: L-Alanine:NAD+ oxidoreductase (deaminating) | H2O + L-alanine zwitterion + NAD(+) <=> H(+) + NADH(2-) + NH4(+) + pyruvate | intracellular | 1.4.1.1 | SSUBM407_RS01705 [SSUBM407_0308] | -
MNXR6370_i: Carbon-dioxide:ammonia ligase (ADP-forming,carbamate-phosphorylating) | 3 H(+) + carbamoyl phosphate(2-) + 2 ADP + phosphate <=> CO(2) + NH4(+) + H2O + 2 ATP | intracellular | 6.3.4.16 | arcC [SSUBM407_1239] | -
MNXR782_i: 2-(Nomega-L-arginino)succinate arginine-lyase (fumarate-forming) | L-argininium(1+) + fumarate(2-) <=> (N(omega)-L-arginino)succinate(1-) | intracellular | 4.3.2.1 | argH [SSUBM407_1877] or MetaCyc_GJD0_1959_MONOMER | -